One subsystem of pair10_40-400GAP (csiro/PLUM), a genome-scale metabolic model of Pseudomonas aeruginosa PAO1: 5 reactions and 7 genes.
The model file names no subsystems; reactions are grouped by the subsystem or pathway that their identifiers have in BiGG, VMH, KEGG or MetaCyc, so a group may be only a fragment of its pathway.

1. dihydroxy-acid dehydratase (2,3-dihydroxy-3-methylpentanoate)
   (R)-2,3-Dihydroxy-3-methylpentanoate -> (R)-2-Oxo-3-methylpentanoate + H2O  (cytosol)
   Genes: ilvD [PA0353]

2. isoleucine dehydrogenase, EC 1.4.1.20, 1.4.1.9
   H2O + L-Isoleucine + Nicotinamide adenine dinucleotide <-> (R)-2-Oxo-3-methylpentanoate + H+ + Nicotinamide adenine dinucleotide - reduced + Ammonium  (cytosol)
   Genes: ldh [PA3418]

3. 1,2-dihydroxy-3-keto-5-methylthiopentene dioxygenase (3-methylthiopropionate)
   1,2-dihydroxy-3-keto-5-methylthiopentene + O2 -> 3-Methylthiopropionate + Carbon monoxide + Formate  (cytosol)
   Genes: PA1684

4. formylmethionine deformylase, EC 3.5.1.31
   N-Formyl-L-methionine + H2O -> Formate + L-Methionine  (cytosol)
   Genes: PA1122

5. 3-hydroxyisobutyrate dehydrogenase
   3-Hydroxy-2-methylpropanoate + Nicotinamide adenine dinucleotide -> 2-Methyl-3-oxopropanoate + H+ + Nicotinamide adenine dinucleotide - reduced  (cytosol)
   Genes: mmsB [PA3569] or PA0743 or PA2199

Subsystem: Amino acids and related molecules